# Cardiolipin Biosynthesis CL(i-14:0/18:0/19:0/i-20:0) (SMP0698177)

Organism: Rattus norvegicus
Category: Metabolite Pathway / Metabolic
Propagated by homology from SMP0240228

## Summary
Cardiolipin (CL) is an important component of the inner mitochondrial membrane where it constitutes about 20% of the total lipid composition. It is essential for the optimal function of numerous enzymes that are involved in mitochondrial energy metabolism (Wikipedia). Cardiolipin biosynthesis occurs mainly in the mitochondria, but there also exists an alternative synthesis route for CDP-diacylglycerol that takes place in the endoplasmic reticulum. This second route may supplement this pathway. All membrane-localized enzymes are coloured dark green in the image. First, dihydroxyacetone phosphate (or glycerone phosphate) from glycolysis is used by the cytosolic enzyme glycerol-3-phosphate dehydrogenase [NAD(+)] to synthesize sn-glycerol 3-phosphate. Second, the mitochondrial outer membrane enzyme glycerol-3-phosphate acyltransferase esterifies an acyl-group to the sn-1 position of sn-glycerol 3-phosphate to form 1-acyl-sn-glycerol 3-phosphate (lysophosphatidic acid or LPA). Third, the enzyme 1-acyl-sn-glycerol-3-phosphate acyltransferase converts LPA into phosphatidic acid (PA or 1,2-diacyl-sn-glycerol 3-phosphate) by esterifying an acyl-group to the sn-2 position of the glycerol backbone. PA is then transferred to the inner mitochondrial membrane to continue cardiolipin synthesis. Fourth, magnesium-dependent phosphatidate cytidylyltransferase catalyzes the conversion of PA into CDP-diacylglycerol. Fifth, CDP-diacylglycerol--glycerol-3-phosphate 3-phosphatidyltransferase synthesizes phosphatidylglycerophosphate (PGP). Sixth, phosphatidylglycerophosphatase and protein-tyrosine phosphatase dephosphorylates PGP to form phosphatidylglycerol (PG). Last, cardiolipin synthase catalyzes the synthesis of cardiolipin by transferring a phosphatidyl group from a second CDP-diacylglycerol to PG. It requires a divalent metal cation cofactor.

## References
PMID 15057822, PMID 22673903, PMID 15489334, PMID 15632090